A KEGG organism pathway
Organism: Acidithiobacillus ferruginosus (Prokaryotes > Bacteria > other Pseudomonadota > Acidithiobacillus)
Projected from a reference pathway through KEGG orthologs, so not all of it need apply to this organism.
Only part of this genome's gene assignments is listed here.

[Reactions]
- Nitrogen => Ammonia. 16 ATP + Nitrogen + 8 Reduced ferredoxin + 8 H+ + 16 H2O <=> 16 Orthophosphate + 16 ADP + 8 Oxidized ferredoxin + 2 Ammonia + Hydrogen (R05185, EC 1.18.6.1). Catalysed by nitrogenase molybdenum-iron protein alpha chain: nifD (HF292_006870); nitrogenase iron protein NifH: nifH (HF292_006875).

Name of this pathway: Nitrogen cycle - Acidithiobacillus ferruginosus
KEGG pathway afer01310
Class: Pathway map
